One subsystem of filtered-Reactions.tbl (DriesClose/Validation-PaRMMoSaHN), a genome-scale metabolic model of an organism or community that the file does not name: 7 reactions and 3 genes.

- ATP + D-Fructose => H+ + ADP + D-fructose-6-phosphate in the cytosol. ATP:D-fructose 6-phosphotransferase (EC 2.7.1.4), encoded by MAHDIM_03950 or MAHDIM_08080. KEGG R00760; MetaNetX MNXR106668.
- D-glucose-6-phosphate <=> D-fructose-6-phosphate in the cytosol. D-glucose-6-phosphate aldose-ketose-isomerase (EC 5.3.1.9), encoded by MAHDIM_12300. KEGG R00771; MetaNetX MNXR106678.
- beta-D-Glucose 6-phosphate <=> D-fructose-6-phosphate in the cytosol. beta-D-Glucose 6-phosphate ketol-isomerase (EC 5.3.1.9), encoded by MAHDIM_12300.
- D-glucose-6-phosphate <=> beta-D-Glucose 6-phosphate in the cytosol. alpha-D-Glucose 6-phosphate ketol-isomerase (EC 5.3.1.9), encoded by MAHDIM_12300.
- ATP + D-Fructose => H+ + ADP + 6-O-phosphonato-beta-D-fructofuranose in the cytosol. ATP:D-fructose 6-phosphotransferase (EC 2.7.1.4), encoded by MAHDIM_03950 or MAHDIM_08080.
- 6-O-phosphonato-alpha-D-glucopyranose <=> 6-O-phosphonato-beta-D-fructofuranose in the cytosol. alpha-D-Glucose 6-phosphate ketol-isomerase (EC 5.3.1.9), encoded by MAHDIM_12300.
- ATP + FRUCTOSE => H+ + ADP + 6-O-phosphonato-beta-D-fructofuranose in the cytosol. ATP:D-fructose 6-phosphotransferase (EC 2.7.1.4), encoded by MAHDIM_03950 or MAHDIM_08080.

Genes: MAHDIM_03950, MAHDIM_08080, MAHDIM_12300

Subsystem: sucrose degradation IV (sucrose phosphorylase)